One subsystem of S65_minglc_871_04-11-2021 (andreas-wagner-uzh/community-assembly-2022), a genome-scale metabolic model of an organism or community that the file does not name: 775 reactions (part 2 of 3).
The model file names no subsystems; reactions are grouped by the subsystem or pathway that their identifiers have in BiGG, VMH, KEGG or MetaCyc, so a group may be only a fragment of its pathway.

reaction | equation | compartment | EC | gene rule | PMID
ijo1366_T_ECOLI_1924_L_LACtex | lac-L [extracellular space] <-> lac-L [periplasm] | several | - | - | -
ijo1366_T_ECOLI_1851_L_LACt2rpp | H+ [periplasm] + lac-L [periplasm] <-> H+ [cytosol] + lac-L [cytosol] | several | - | - | -
ijo1366_T_ECOLI_1744_FECRMtonex | H+ [periplasm] + fecrm [extracellular space] -> H+ [cytosol] + fecrm [periplasm] | several | - | - | -
ijo1366_T_ECOLI_1556_FECRMabcpp | H2O [cytosol] + ATP [cytosol] + fecrm [periplasm] -> ADP [cytosol] + Phosphate [cytosol] + H+ [cytosol] + fecrm [cytosol] | several | - | - | -
ijo1366_T_ECOLI_1505_ARBTNtpp | H+ [periplasm] + Aerobactin minus Fe3 [cytosol] -> H+ [cytosol] + arbtn [periplasm] | several | - | - | -
ijo1366_T_ECOLI_1506_ARBTNtex | H+ [periplasm] + arbtn [periplasm] -> H+ [cytosol] + arbtn [extracellular space] | several | - | - | -
ijo1366_T_ECOLI_1769_G3PEtex | g3pe [extracellular space] <-> Glycerophosphoethanolamine [periplasm] | several | - | - | -
ijo1366_T_ECOLI_1560_G3PEabcpp | H2O [cytosol] + ATP [cytosol] + Glycerophosphoethanolamine [periplasm] -> ADP [cytosol] + Phosphate [cytosol] + H+ [cytosol] + g3pe [cytosol] | several | - | - | -
ijo1366_T_ECOLI_2012_PPTtex | ppt [extracellular space] <-> ppt [periplasm] | several | - | - | -
ijo1366_T_ECOLI_2073_XYLUtex | xylu-L [extracellular space] <-> xylu-L [periplasm] | several | - | - | -
ijo1366_T_ECOLI_1895_XYLUt2pp | H+ [periplasm] + xylu-L [periplasm] -> H+ [cytosol] + xylu-L [cytosol] | several | - | - | -
ijo1366_T_ECOLI_1754_FRUtex | fru [extracellular space] <-> fru [periplasm] | several | - | - | -
ijo1366_T_ECOLI_1755_FRUptspp | Phosphoenolpyruvate [cytosol] + fru [periplasm] -> Pyruvate [cytosol] + f1p [cytosol] | several | - | - | -
ijo1366_T_ECOLI_1756_FRUpts2pp | Phosphoenolpyruvate [cytosol] + fru [periplasm] -> Pyruvate [cytosol] + D-fructose-6-phosphate [cytosol] | several | - | - | -
ijo1366_T_ECOLI_1721_FEENTERtpp | H+ [periplasm] + Enterochelin [cytosol] -> H+ [cytosol] + enter [periplasm] | several | - | - | -
ijo1366_T_ECOLI_1722_FEENTERtex | H+ [periplasm] + enter [periplasm] -> H+ [cytosol] + enter [extracellular space] | several | - | - | -
ijo1366_T_ECOLI_1621_PGP160abcpp | H2O [cytosol] + ATP [cytosol] + Phosphatidylglycerophosphate (dihexadecanoyl, n-C16:0) [cytosol] -> ADP [cytosol] + Phosphate [cytosol] + H+ [cytosol] + pgp160 [periplasm] | several | - | - | -
ijo1366_T_ECOLI_1897_H2tex | h2 [extracellular space] <-> h2 [periplasm] | several | - | - | -
ijo1366_T_ECOLI_1898_H2tpp | h2 [periplasm] <-> H2 [cytosol] | several | - | - | -
ijo1366_ECOLI_1421_HYD3pp_nottransport | 2 H+ [cytosol] + H2 [cytosol] + 2dmmq8 [cytosol] -> 2-Demethylmenaquinol 8 [cytosol] + 2 H+ [periplasm] | several | - | - | -
ijo1366_ECOLI_1424_TMAOR2pp_nottransport | 2-Demethylmenaquinol 8 [cytosol] + H+ [periplasm] + tmao [periplasm] -> H2O [periplasm] + tma [periplasm] + 2dmmq8 [cytosol] | several | - | - | -
ijo1366_ECOLI_1422_NADH18pp_nottransport | NADH [cytosol] + 4 H+ [cytosol] + 2dmmq8 [cytosol] -> 2-Demethylmenaquinol 8 [cytosol] + NAD [cytosol] + 3 H+ [periplasm] | several | - | - | -
ijo1366_ECOLI_1423_DMSOR2pp_nottransport | 2-Demethylmenaquinol 8 [cytosol] + DMSO [periplasm] -> H2O [periplasm] + Methyl sulfide [periplasm] + 2dmmq8 [cytosol] | several | - | - | -
ijo1366_T_ECOLI_1986_NO3tex | no3 [extracellular space] <-> Nitrate [periplasm] | several | - | - | -
ijo1366_T_ECOLI_2041_THYMtex | thym [extracellular space] <-> thym [periplasm] | several | - | - | -
ijo1366_ECOLI_1580_LIPAabcpp_nottransport | H2O [cytosol] + ATP [cytosol] + lipa [cytosol] -> ADP [cytosol] + Phosphate [cytosol] + H+ [cytosol] + lipa [periplasm] | several | - | - | -
ECOLI_1932_LIPAtex_nottransport | lipa [periplasm] -> lipa [extracellular space] | several | - | - | -
Lipid A transport via ABC system (periplasm to extracellular) | H2O [cytosol] + ATP [cytosol] + lipa [periplasm] -> ADP [cytosol] + Phosphate [cytosol] + H+ [cytosol] + lipa [extracellular space] | several | - | - | -
ijo1366_T_ECOLI_1728_F6Ptex | f6p [extracellular space] <-> f6p [periplasm] | several | - | - | -
ijo1366_T_ECOLI_1729_F6Pt6_2pp | 2 Phosphate [cytosol] + f6p [periplasm] -> 2 Phosphate [periplasm] + D-fructose-6-phosphate [cytosol] | several | - | - | -
ijo1366_T_ECOLI_1609_PE180abcpp | H2O [cytosol] + ATP [cytosol] + Phosphatidylethanolamine (dioctadecanoyl, n-C18:0) [cytosol] -> ADP [cytosol] + Phosphate [cytosol] + H+ [cytosol] + pe180 [periplasm] | several | - | - | -
ijo1366_ECOLI_1474_ATPS4rpp_nottransport | ADP [cytosol] + Phosphate [cytosol] + 4 H+ [periplasm] <-> H2O [cytosol] + ATP [cytosol] + 3 H+ [cytosol] | several | - | - | -
ijo1366_T_ECOLI_1914_ILEtex | ile-L [extracellular space] <-> ile-L [periplasm] | several | - | - | -
ijo1366_T_ECOLI_1844_ILEt2rpp | H+ [periplasm] + ile-L [periplasm] <-> H+ [cytosol] + L-Isoleucine [cytosol] | several | - | - | -
ijo1366_T_ECOLI_1574_ILEabcpp | H2O [cytosol] + ATP [cytosol] + ile-L [periplasm] -> ADP [cytosol] + Phosphate [cytosol] + H+ [cytosol] + L-Isoleucine [cytosol] | several | - | - | -
ijo1366_T_ECOLI_1954_MG2tex | mg2 [extracellular space] <-> mg2 [periplasm] | several | - | - | -
ijo1366_T_ECOLI_1362_MG2t3_2pp | 2 H+ [cytosol] + mg2 [periplasm] <-> 2 H+ [periplasm] + Mg [cytosol] | several | - | - | -
ijo1366_T_ECOLI_1955_MG2tpp | mg2 [periplasm] -> Mg [cytosol] | several | - | - | -
ijo1366_T_ECOLI_1591_MG2uabcpp | H2O [cytosol] + ATP [cytosol] + mg2 [periplasm] -> ADP [cytosol] + Phosphate [cytosol] + H+ [cytosol] + Mg [cytosol] | several | - | - | -
ijo1366_T_ECOLI_1654_CGLYtex | cgly [extracellular space] <-> cgly [periplasm] | several | - | - | -
ijo1366_T_ECOLI_1527_CGLYabcpp | H2O [cytosol] + ATP [cytosol] + cgly [periplasm] -> ADP [cytosol] + Phosphate [cytosol] + H+ [cytosol] + cgly [cytosol] | several | - | - | -
ijo1366_T_ECOLI_1916_INDOLEtex | indole [extracellular space] <-> indole [periplasm] | several | - | - | -
ijo1366_T_ECOLI_1845_INDOLEt2rpp | H+ [periplasm] + indole [periplasm] <-> H+ [cytosol] + indole [cytosol] | several | - | - | -
ijo1366_T_ECOLI_1837_INDOLEt2pp | H+ [cytosol] + indole [cytosol] -> H+ [periplasm] + indole [periplasm] | several | - | - | -
ijo1366_T_ECOLI_1469_ADNtex | adn [extracellular space] <-> adn [periplasm] | several | - | - | -
ijo1366_T_ECOLI_1471_ADNt2rpp | H+ [periplasm] + adn [periplasm] <-> H+ [cytosol] + adn [cytosol] | several | - | - | -
ijo1366_T_ECOLI_1470_ADNt2pp | H+ [periplasm] + adn [periplasm] -> H+ [cytosol] + adn [cytosol] | several | - | - | -
ijo1366_T_ECOLI_1384_12DGR160tipp | 12dgr160 [periplasm] -> 1,2-Diacyl-sn-glycerol (dihexadecanoyl, n-C16:0) [cytosol] | several | - | - | -
ijo1366_T_ECOLI_1991_O2tpp | O2 [periplasm] <-> O2 [cytosol] | several | - | - | -
ijo1366_T_ECOLI_1966_N2Otex | n2o [extracellular space] <-> n2o [periplasm] | several | - | - | -
ijo1366_T_ECOLI_1967_N2Otpp | n2o [periplasm] <-> n2o [cytosol] | several | - | - | -
ijo1366_T_ECOLI_1934_LYXtex | lyx-L [extracellular space] <-> lyx-L [periplasm] | several | - | - | -
ijo1366_T_ECOLI_1857_LYXt2pp | H+ [periplasm] + lyx-L [periplasm] -> H+ [cytosol] + lyx-L [cytosol] | several | - | - | -
ijo1366_T_ECOLI_1435_HCINNMtex | 3hcinnm [extracellular space] <-> 3hcinnm [periplasm] | several | - | - | -
ijo1366_T_ECOLI_1436_HCINNMt2rpp | 3hcinnm [periplasm] + H+ [periplasm] <-> 3-hydroxycinnamic acid [cytosol] + H+ [cytosol] | several | - | - | -
ijo1366_T_ECOLI_1466_ACSERtex | acser [extracellular space] <-> acser [periplasm] | several | - | - | -
ijo1366_T_ECOLI_1443_4HOXPACDtex | 4hoxpacd [extracellular space] <-> 4hoxpacd [periplasm] | several | - | - | -
ijo1366_T_ECOLI_1429_2AGPA141tipp | 2tdec7eg3p [periplasm] -> 2-tetradec-7-enoyl-sn-glycerol 3-phosphate [cytosol] | several | - | - | -
ijo1366_T_ECOLI_1417_2AGPG181tipp | 2agpg181 [periplasm] -> 2-Acyl-sn-glycero-3-phosphoglycerol (n-C18:1) [cytosol] | several | - | - | -
ijo1366_T_ECOLI_1660_CMPtex | cmp [extracellular space] <-> cmp [periplasm] | several | - | - | -
ijo1366_T_ECOLI_2026_SO2tex | so2 [extracellular space] <-> so2 [periplasm] | several | - | - | -
ijo1366_T_ECOLI_2027_SO2tpp | so2 [periplasm] <-> so2 [cytosol] | several | - | - | -
ijo1366_T_ECOLI_2040_THRPtex | thrp [extracellular space] <-> thrp [periplasm] | several | - | - | -
ijo1366_T_ECOLI_1759_FRUURtex | fruur [extracellular space] <-> fruur [periplasm] | several | - | - | -
ijo1366_T_ECOLI_1760_FRUURt2rpp | H+ [periplasm] + fruur [periplasm] <-> H+ [cytosol] + fruur [cytosol] | several | - | - | -
ijo1366_T_ECOLI_2053_TYRPtex | tyrp [extracellular space] <-> tyrp [periplasm] | several | - | - | -
ijo1366_T_ECOLI_1599_PA141abcpp | H2O [cytosol] + ATP [cytosol] + 1,2-ditetradec-7-enoyl-sn-glycerol 3-phosphate [cytosol] -> ADP [cytosol] + Phosphate [cytosol] + H+ [cytosol] + pa141 [periplasm] | several | - | - | -
ijo1366_T_ECOLI_2035_TARTRtex | tartr-L [extracellular space] <-> tartr-L [periplasm] | several | - | - | -
ijo1366_T_ECOLI_1577_K2L4Aabcpp | H2O [cytosol] + ATP [cytosol] + kdo2lipid4 [cytosol] -> ADP [cytosol] + Phosphate [cytosol] + H+ [cytosol] + kdo2lipid4 [periplasm] | several | - | - | -
T_ECOLI_1922_K2L4Atex | kdo2lipid4 [periplasm] -> kdo2-lipid iva [extracellular space] | several | - | - | -
KDO(2)-lipid IV A transport via ABC system (periplasm to extracellular) | H2O [cytosol] + ATP [cytosol] + kdo2lipid4 [periplasm] -> ADP [cytosol] + Phosphate [cytosol] + H+ [cytosol] + kdo2-lipid iva [extracellular space] | several | - | - | -
ijo1366_T_ECOLI_1705_DINStex | din [extracellular space] <-> din [periplasm] | several | - | - | -
ijo1366_T_ECOLI_1706_DINSt2pp | H+ [periplasm] + din [periplasm] -> H+ [cytosol] + Deoxyinosine [cytosol] | several | - | - | -
ijo1366_T_ECOLI_1427_2AGPA181tipp | 2odec11eg3p [periplasm] -> 2-octadec-11-enoyl-sn-glycerol 3-phosphate [cytosol] | several | - | - | -
ijo1366_T_ECOLI_1964_MSO3tex | mso3 [extracellular space] <-> mso3 [periplasm] | several | - | - | -
ijo1366_T_ECOLI_1593_MSO3abcpp | H2O [cytosol] + ATP [cytosol] + mso3 [periplasm] -> ADP [cytosol] + Phosphate [cytosol] + H+ [cytosol] + mso3 [cytosol] | several | - | - | -
ijo1366_T_ECOLI_1430_2AGPA140tipp | 2tdecg3p [periplasm] -> 2-tetradecanoyl-sn-glycerol 3-phosphate [cytosol] | several | - | - | -
ijo1366_T_ECOLI_1925_3PEPTtex | LalaDgluMdap [extracellular space] <-> LalaDgluMdap [periplasm] | several | - | - | -
ijo1366_ECOLI_1926_3PEPTabcpp_nottransport | H2O [cytosol] + ATP [cytosol] + LalaDgluMdap [periplasm] -> ADP [cytosol] + Phosphate [cytosol] + H+ [cytosol] + L-alanine-D-glutamate-meso-2,6-diaminoheptanedioate [cytosol] | several | - | - | -
ijo1366_T_ECOLI_1781_GALCTNtex | galctn-D [extracellular space] <-> galctn-D [periplasm] | several | - | - | -
ijo1366_T_ECOLI_1782_GALCTNt2pp | H+ [periplasm] + galctn-D [periplasm] -> H+ [cytosol] + galctn-D [cytosol] | several | - | - | -
ijo1366_T_ECOLI_1700_DGSNtex | dgsn [extracellular space] <-> Deoxyguanosine [periplasm] | several | - | - | -
ijo1366_T_ECOLI_1701_DGSNt2pp | H+ [periplasm] + Deoxyguanosine [periplasm] -> H+ [cytosol] + Deoxyguanosine [cytosol] | several | - | - | -
ijo1366_T_ECOLI_1906_HDCEAtexi | hdcea [extracellular space] -> hdcea [periplasm] | several | - | - | -
ijo1366_ECOLI_1532_FACOAL161t2pp_nottransport | ATP [cytosol] + CoA [cytosol] + H+ [periplasm] + hdcea [periplasm] -> PPi [cytosol] + AMP [cytosol] + H+ [cytosol] + Hexadecenoyl-CoA (n-C16:1CoA) [cytosol] | several | - | - | -
ijo1366_T_ECOLI_1418_2AGPA120tipp | 2ddecg3p [periplasm] -> 2-dodecanoyl-sn-glycerol 3-phosphate [cytosol] | several | - | - | -
ijo1366_T_ECOLI_1838_Htex | h [extracellular space] <-> H+ [periplasm] | several | - | - | -
ijo1366_T_ECOLI_1416_2AGPG180tipp | 2agpg180 [periplasm] -> 2-Acyl-sn-glycero-3-phosphoglycerol (n-C18:0) [cytosol] | several | - | - | -
ijo1366_T_ECOLI_1901_H2Otpp | H2O [periplasm] <-> H2O [cytosol] | several | - | - | -
T_ECOLI_1374_MPTG | 2 uaagmda [cytosol] -> 2 H+ [cytosol] + 2 C03543 [cytosol] + murein5p5p [periplasm] | several | - | - | -
ECOLI_1965_MPTG2_nottransport | uaagmda [cytosol] + murein5p5p [periplasm] -> H+ [cytosol] + C03543 [cytosol] + murein5p5p5p [periplasm] | several | - | - | -
Murein polymerizing transglycosylase 2 (three linked units) | uaagmda [cytosol] + murein5p5p [periplasm] -> H+ [cytosol] + udcpdp [cytosol] + murein5p5p5p [periplasm] | several | - | - | -
ijo1366_T_ECOLI_1802_GLCRtex | glcr [extracellular space] <-> glcr [periplasm] | several | - | - | -
ijo1366_T_ECOLI_1803_GLCRt2rpp | H+ [periplasm] + glcr [periplasm] <-> H+ [cytosol] + glcr [cytosol] | several | - | - | -
ijo1366_T_ECOLI_1472_ADOCBLtonex | H+ [periplasm] + adocbl [extracellular space] -> H+ [cytosol] + adocbl [periplasm] | several | - | - | -
ijo1366_T_ECOLI_1473_ADOCBLabcpp | H2O [cytosol] + ATP [cytosol] + adocbl [periplasm] -> ADP [cytosol] + Phosphate [cytosol] + H+ [cytosol] + adocbl [cytosol] | several | - | - | -
ijo1366_T_ECOLI_1385_12DGR161tipp | 12dgr161 [periplasm] -> 1,2-Diacyl-sn-glycerol (dihexadec-9-enoyl, n-C16:1) [cytosol] | several | - | - | -
ECOLI_1719_ECA4COLIPAtex_nottransport | eca4colipa [periplasm] -> eca4colipa [extracellular space] | several | - | - | -
ijo1366_T_ECOLI_1610_PE181abcpp | H2O [cytosol] + ATP [cytosol] + Phosphatidylethanolamine (dioctadec-11-enoyl, n-C18:1) [cytosol] -> ADP [cytosol] + Phosphate [cytosol] + H+ [cytosol] + pe181 [periplasm] | several | - | - | -
ijo1366_T_ECOLI_2017_PTRCtex | ptrc [extracellular space] <-> ptrc [periplasm] | several | - | - | -
ijo1366_T_ECOLI_1629_PTRCabcpp | H2O [cytosol] + ATP [cytosol] + ptrc [periplasm] -> ADP [cytosol] + Phosphate [cytosol] + H+ [cytosol] + Putrescine [cytosol] | several | - | - | -
ijo1366_T_ECOLI_1873_PTRCt2pp | H+ [periplasm] + ptrc [periplasm] -> H+ [cytosol] + Putrescine [cytosol] | several | - | - | -
ijo1366_T_ECOLI_1428_2AGPA180tipp | 2odecg3p [periplasm] -> 2-octadecanoyl-sn-glycerol 3-phosphate [cytosol] | several | - | - | -
ijo1366_T_ECOLI_1618_PGP120abcpp | H2O [cytosol] + ATP [cytosol] + Phosphatidylglycerophosphate (didodecanoyl, n-C12:0) [cytosol] -> ADP [cytosol] + Phosphate [cytosol] + H+ [cytosol] + pgp120 [periplasm] | several | - | - | -
ijo1366_T_ECOLI_1439_3UMPtex | 3ump [extracellular space] <-> 3ump [periplasm] | several | - | - | -
ijo1366_T_ECOLI_1820_GLYCtpp | glyc [cytosol] <-> glyc [periplasm] | several | - | - | -
ijo1366_T_ECOLI_1821_GLYCtex | glyc [extracellular space] <-> glyc [periplasm] | several | - | - | -
ijo1366_T_ECOLI_1900_H2Otex | h2o [extracellular space] <-> H2O [periplasm] | several | - | - | -
ijo1366_T_ECOLI_1382_12DGR140tipp | 12dgr140 [periplasm] -> 1,2-Diacyl-sn-glycerol (ditetradecanoyl, n-C14:0) [cytosol] | several | - | - | -
ijo1366_T_ECOLI_1745_FEENTERtonex | H+ [periplasm] + feenter [extracellular space] -> H+ [cytosol] + feenter [periplasm] | several | - | - | -
ijo1366_T_ECOLI_1557_FEENTERabcpp | H2O [cytosol] + ATP [cytosol] + feenter [periplasm] -> ADP [cytosol] + Phosphate [cytosol] + H+ [cytosol] + feenter [cytosol] | several | - | - | -
T_ECOLI_1742_FECRMUtpp | H+ [periplasm] + fecrm-un [cytosol] -> H+ [cytosol] + fecrm-un [periplasm] | several | - | - | -
T_ECOLI_1743_FECRMUtex | H+ [periplasm] + fecrm-un [periplasm] -> H+ [cytosol] + fecrm-un [extracellular space] | several | - | - | -
Ferrichrome (minus Fe) secretion (to extracellular) | H+ [periplasm] + fecrm-un [periplasm] -> H+ [cytosol] + fecrm-un [extracellular space] | several | - | - | -
ijo1366_T_ECOLI_2066_URItex | uri [extracellular space] <-> uri [periplasm] | several | - | - | -
ijo1366_T_ECOLI_1889_URIt2pp | H+ [periplasm] + uri [periplasm] -> H+ [cytosol] + uri [cytosol] | several | - | - | -
ijo1366_T_ECOLI_1890_URIt2rpp | H+ [periplasm] + uri [periplasm] <-> H+ [cytosol] + uri [cytosol] | several | - | - | -
ijo1366_T_ECOLI_1407_2AGPE160tipp | 2agpe160 [periplasm] -> 2-Acyl-sn-glycero-3-phosphoethanolamine (n-C16:0) [cytosol] | several | - | - | -
ijo1366_T_ECOLI_1675_CSNtex | csn [extracellular space] <-> csn [periplasm] | several | - | - | -
ijo1366_T_ECOLI_1676_CSNt2pp | H+ [periplasm] + csn [periplasm] -> H+ [cytosol] + csn [cytosol] | several | - | - | -
ijo1366_T_ECOLI_1778_GAL1Ptex | gal1p [extracellular space] <-> gal1p [periplasm] | several | - | - | -
ijo1366_T_ECOLI_1937_MALTtexi | malt [extracellular space] -> Maltose [periplasm] | several | - | - | -
ijo1366_T_ECOLI_1582_MALTabcpp | H2O [cytosol] + ATP [cytosol] + Maltose [periplasm] -> ADP [cytosol] + Phosphate [cytosol] + H+ [cytosol] + Maltose [cytosol] | several | - | - | -
ijo1366_T_ECOLI_1691_DADNtex | dad-2 [extracellular space] <-> dad-2 [periplasm] | several | - | - | -
ijo1366_T_ECOLI_1692_DADNt2pp | H+ [periplasm] + dad-2 [periplasm] -> H+ [cytosol] + dad-2 [cytosol] | several | - | - | -
ijo1366_T_ECOLI_2025_SKMtex | skm [extracellular space] <-> skm [periplasm] | several | - | - | -
ijo1366_T_ECOLI_1878_SKMt2pp | H+ [periplasm] + skm [periplasm] -> H+ [cytosol] + skm [cytosol] | several | - | - | -
ijo1366_T_ECOLI_1608_PE161abcpp | H2O [cytosol] + ATP [cytosol] + Phosphatidylethanolamine (dihexadec-9enoyl, n-C16:1) [cytosol] -> ADP [cytosol] + Phosphate [cytosol] + H+ [cytosol] + pe161 [periplasm] | several | - | - | -
ijo1366_T_ECOLI_1702_DHAtex | dha [extracellular space] <-> dha [periplasm] | several | - | - | -
ijo1366_T_ECOLI_1703_DHAtpp | dha [periplasm] <-> dha [cytosol] | several | - | - | -
ijo1366_T_ECOLI_1913_IDONtex | idon-L [extracellular space] <-> idon-L [periplasm] | several | - | - | -
ijo1366_T_ECOLI_1843_IDONt2rpp | H+ [periplasm] + idon-L [periplasm] <-> H+ [cytosol] + idon-L [cytosol] | several | - | - | -
ijo1366_T_ECOLI_1704_DIMPtex | dimp [extracellular space] <-> dimp [periplasm] | several | - | - | -
ijo1366_T_ECOLI_1950_METDtex | met-D [extracellular space] <-> met-D [periplasm] | several | - | - | -
ijo1366_T_ECOLI_1587_METDabcpp | H2O [cytosol] + ATP [cytosol] + met-D [periplasm] -> ADP [cytosol] + Phosphate [cytosol] + H+ [cytosol] + met-D [cytosol] | several | - | - | -
ijo1366_ECOLI_2060_ULA4Ntppi_nottransport | Undecaprenyl phosphate-4-amino-4-deoxy-L-arabinose [cytosol] -> uLa4n [periplasm] | several | - | - | -
ijo1366_T_ECOLI_2044_TMAOtex | tmao [extracellular space] <-> tmao [periplasm] | several | - | - | -
ijo1366_T_ECOLI_1977_NH4tpp | nh4 [periplasm] <-> NH3 [cytosol] | several | - | - | -
ijo1366_T_ECOLI_1511_ASCBtex | ascb-L [extracellular space] <-> ascb-L [periplasm] | several | - | - | -
ijo1366_T_ECOLI_1512_ASCBptspp | ascb-L [periplasm] + Phosphoenolpyruvate [cytosol] -> Pyruvate [cytosol] + L-ascorbate-6-phosphate [cytosol] | several | - | - | -
ijo1366_T_ECOLI_1415_2AGPG161tipp | 2agpg161 [periplasm] -> 2-Acyl-sn-glycero-3-phosphoglycerol (n-C16:1) [cytosol] | several | - | - | -
ijo1366_T_ECOLI_2029_SO4tex | so4 [extracellular space] <-> so4 [periplasm] | several | - | - | -
ijo1366_T_ECOLI_1631_SULabcpp | H2O [cytosol] + ATP [cytosol] + so4 [periplasm] -> ADP [cytosol] + Phosphate [cytosol] + Sulfate [cytosol] + H+ [cytosol] | several | - | - | -
Sulfate transport in via proton symport (periplasm to cytoplasm) | so4 [periplasm] + H+ [periplasm] -> Sulfate [cytosol] + H+ [cytosol] | several | - | - | -
ijo1366_T_ECOLI_2056_UDPACGALtex | udpacgal [extracellular space] <-> udpacgal [periplasm] | several | - | - | -
ijo1366_T_ECOLI_1994_OCDCEAtexi | ocdcea [extracellular space] -> ocdcea [periplasm] | several | - | - | -
ijo1366_ECOLI_1535_FACOAL181t2pp_nottransport | ATP [cytosol] + CoA [cytosol] + H+ [periplasm] + ocdcea [periplasm] -> PPi [cytosol] + AMP [cytosol] + H+ [cytosol] + Octadecenoyl-CoA (n-C18:1CoA) [cytosol] | several | - | - | -
ijo1366_T_ECOLI_1794_GDPtex | gdp [extracellular space] <-> gdp [periplasm] | several | - | - | -
ijo1366_ECOLI_1540_COLIPAabcpp_nottransport | H2O [cytosol] + ATP [cytosol] + Core oligosaccharide lipid A [cytosol] -> ADP [cytosol] + Phosphate [cytosol] + H+ [cytosol] + colipa [periplasm] | several | - | - | -
ECOLI_1666_COLIPAtex_nottransport | colipa [periplasm] -> colipa [extracellular space] | several | - | - | -
Core oligosaccharide lipid A transport via ABC system (periplasm to extracellular) | H2O [cytosol] + ATP [cytosol] + colipa [periplasm] -> ADP [cytosol] + Phosphate [cytosol] + H+ [cytosol] + colipa [extracellular space] | several | - | - | -
ijo1366_T_ECOLI_1933_LYStex | lys-L [extracellular space] <-> lys-L [periplasm] | several | - | - | -
ijo1366_T_ECOLI_1856_LYSt2pp | lys-L [periplasm] + H+ [periplasm] -> L-Lysine [cytosol] + H+ [cytosol] | several | - | - | -
ijo1366_T_ECOLI_1855_LYSt3pp | L-Lysine [cytosol] + H+ [periplasm] -> lys-L [periplasm] + H+ [cytosol] | several | - | - | -
ijo1366_T_ECOLI_1394_CADVtpp | lys-L [periplasm] + H+ [periplasm] + 15dap [cytosol] -> L-Lysine [cytosol] + H+ [cytosol] + 15dap [periplasm] | several | - | - | -
ijo1366_T_ECOLI_1395_DAPtex | 15dap [extracellular space] <-> 15dap [periplasm] | several | - | - | -
ijo1366_T_ECOLI_1581_LYSabcpp | H2O [cytosol] + ATP [cytosol] + lys-L [periplasm] -> ADP [cytosol] + Phosphate [cytosol] + L-Lysine [cytosol] + H+ [cytosol] | several | - | - | -
ijo1366_T_ECOLI_1397_23CCMPtex | 23ccmp [extracellular space] <-> 23ccmp [periplasm] | several | - | - | -
ijo1366_T_ECOLI_1708_DMSOtex | dmso [extracellular space] <-> DMSO [periplasm] | several | - | - | -
ijo1366_T_ECOLI_1513_ASNtex | asn-L [extracellular space] <-> asn-L [periplasm] | several | - | - | -
ijo1366_T_ECOLI_1514_ASNabcpp | H2O [cytosol] + ATP [cytosol] + asn-L [periplasm] -> ADP [cytosol] + Phosphate [cytosol] + H+ [cytosol] + L-Asparagine [cytosol] | several | - | - | -
ijo1366_T_ECOLI_1515_ASNt2rpp | H+ [periplasm] + asn-L [periplasm] <-> H+ [cytosol] + L-Asparagine [cytosol] | several | - | - | -
ijo1366_T_ECOLI_1833_GTPtex | gtp [extracellular space] <-> gtp [periplasm] | several | - | - | -
ijo1366_T_ECOLI_1710_DOPAtex | dopa [extracellular space] <-> dopa [periplasm] | several | - | - | -
ijo1366_T_ECOLI_1796_GLCtex | glc-D [extracellular space] <-> glc-D [periplasm] | several | - | - | -
ijo1366_T_ECOLI_1797_GLCt2pp | glc-D [periplasm] + H+ [periplasm] -> D-Glucose [cytosol] + H+ [cytosol] | several | - | - | -
ijo1366_T_ECOLI_1799_GLCptspp | glc-D [periplasm] + Phosphoenolpyruvate [cytosol] -> Pyruvate [cytosol] + D-glucose-6-phosphate [cytosol] | several | - | - | -
ijo1366_T_ECOLI_1565_GLCabcpp | H2O [cytosol] + ATP [cytosol] + glc-D [periplasm] -> ADP [cytosol] + Phosphate [cytosol] + D-Glucose [cytosol] + H+ [cytosol] | several | - | - | -
ijo1366_T_ECOLI_1396_23CAMPtex | 23camp [extracellular space] <-> 23camp [periplasm] | several | - | - | -
ijo1366_T_ECOLI_1822_GLYC2Ptex | glyc2p [extracellular space] <-> glyc2p [periplasm] | several | - | - | -
Sn-Glycerol 2-phosphate transport via ABC system (periplasm) | H2O [cytosol] + ATP [cytosol] + glyc2p [periplasm] -> ADP [cytosol] + Phosphate [cytosol] + H+ [cytosol] + Glycerol 2-phosphate; C02979 [cytosol] | several | - | - | -
ijo1366_T_ECOLI_1434_3GMPtex | 3gmp [extracellular space] <-> 3gmp [periplasm] | several | - | - | -
ijo1366_T_ECOLI_1664_COBALT2tex | cobalt2 [extracellular space] <-> cobalt2 [periplasm] | several | - | - | -
ijo1366_T_ECOLI_1665_COBALT2tpp | cobalt2 [periplasm] -> Co2+ [cytosol] | several | - | - | -
ijo1366_T_ECOLI_1539_COBALT2abcpp | H2O [cytosol] + ATP [cytosol] + Co2+ [cytosol] -> ADP [cytosol] + Phosphate [cytosol] + H+ [cytosol] + cobalt2 [periplasm] | several | - | - | -
ijo1366_T_ECOLI_1663_COBALT2t3pp | H+ [periplasm] + Co2+ [cytosol] -> H+ [cytosol] + cobalt2 [periplasm] | several | - | - | -
ijo1366_T_ECOLI_1381_12DGR120tipp | 12dgr120 [periplasm] -> 1,2-Diacyl-sn-glycerol (didodecanoyl, n-C12:0) [cytosol] | several | - | - | -
ijo1366_T_ECOLI_1807_GLNtex | gln-L [extracellular space] <-> gln-L [periplasm] | several | - | - | -
ijo1366_T_ECOLI_1566_GLNabcpp | H2O [cytosol] + ATP [cytosol] + gln-L [periplasm] -> ADP [cytosol] + Phosphate [cytosol] + L-Glutamine [cytosol] + H+ [cytosol] | several | - | - | -
ijo1366_T_ECOLI_1402_26DAHtex | 26dap-M [extracellular space] <-> 26dap-M [periplasm] | several | - | - | -
ijo1366_T_ECOLI_1403_DAPabcpp | H2O [cytosol] + ATP [cytosol] + 26dap-M [periplasm] -> ADP [cytosol] + Phosphate [cytosol] + H+ [cytosol] + 26dap-M [cytosol] | several | - | - | -
ijo1366_T_ECOLI_1619_PGP140abcpp | H2O [cytosol] + ATP [cytosol] + Phosphatidylglycerophosphate (ditetradecanoyl, n-C14:0) [cytosol] -> ADP [cytosol] + Phosphate [cytosol] + H+ [cytosol] + pgp140 [periplasm] | several | - | - | -
ijo1366_ECOLI_2062_ECAtpp_nottransport | Undecaprenyl-diphospho N-acetylglucosamine-N-acetylmannosaminuronate-N-acetamido-4,6-dideoxy-D-galactose [cytosol] -> unagamuf [periplasm] | several | - | - | -
ijo1366_T_ECOLI_2000_PEAMNtex | peamn [extracellular space] <-> peamn [periplasm] | several | - | - | -
ijo1366_T_ECOLI_2019_R5Ptex | r5p [extracellular space] <-> r5p [periplasm] | several | - | - | -
ijo1366_T_ECOLI_1921_Ktex | k [extracellular space] <-> k [periplasm] | several | - | - | -
ijo1366_T_ECOLI_1849_Kt2pp | H+ [periplasm] + k [periplasm] -> H+ [cytosol] + K+ [cytosol] | several | - | - | -
ijo1366_T_ECOLI_1576_Kabcpp | H2O [cytosol] + ATP [cytosol] + k [periplasm] -> ADP [cytosol] + Phosphate [cytosol] + H+ [cytosol] + K+ [cytosol] | several | - | - | -
ijo1366_T_ECOLI_2061_UMPtex | ump [extracellular space] <-> ump [periplasm] | several | - | - | -
ijo1366_T_ECOLI_1915_IMPtex | imp [extracellular space] <-> imp [periplasm] | several | - | - | -
ijo1366_T_ECOLI_1962_MOBDtex | mobd [extracellular space] <-> mobd [periplasm] | several | - | - | -
ijo1366_T_ECOLI_1592_MOBDabcpp | H2O [cytosol] + ATP [cytosol] + mobd [periplasm] -> ADP [cytosol] + Phosphate [cytosol] + H+ [cytosol] + Molybdate [cytosol] | several | - | - | -
ijo1366_T_ECOLI_1412_2AGPG140tipp | 2agpg140 [periplasm] -> 2-Acyl-sn-glycero-3-phosphoglycerol (n-C14:0) [cytosol] | several | - | - | -
ijo1366_T_ECOLI_1951_METtex | met-L [extracellular space] <-> met-L [periplasm] | several | - | - | -
ijo1366_T_ECOLI_1588_METabcpp | H2O [cytosol] + ATP [cytosol] + met-L [periplasm] -> ADP [cytosol] + Phosphate [cytosol] + L-Methionine [cytosol] + H+ [cytosol] | several | - | - | -
ijo1366_T_ECOLI_2063_URAtex | ura [extracellular space] <-> ura [periplasm] | several | - | - | -
ijo1366_T_ECOLI_1888_URAt2rpp | H+ [periplasm] + ura [periplasm] <-> H+ [cytosol] + ura [cytosol] | several | - | - | -
ijo1366_T_ECOLI_1887_URAt2pp | H+ [periplasm] + ura [periplasm] -> H+ [cytosol] + ura [cytosol] | several | - | - | -
ijo1366_T_ECOLI_1917_INSTtex | inost [extracellular space] <-> inost [periplasm] | several | - | - | -
T_ECOLI_1659_CLtex | Chloride [extracellular space] <-> C00115 [periplasm] | several | - | - | -
T_ECOLI_1358_CLt3_2pp | H+ [cytosol] + 2 C00115 [periplasm] -> H+ [periplasm] + 2 C00115 [cytosol] | several | - | - | -
ijo1366_T_ECOLI_1432_3AMPtex | 3amp [extracellular space] <-> 3amp [periplasm] | several | - | - | -
ijo1366_T_ECOLI_1902_H2O2tex | h2o2 [extracellular space] <-> h2o2 [periplasm] | several | - | - | -
ijo1366_T_ECOLI_1388_12PPDRtex | 12ppd-R [extracellular space] <-> 12ppd-R [periplasm] | several | - | - | -
ijo1366_T_ECOLI_1389_12PPDRtpp | 12ppd-R [periplasm] <-> 12ppd-R [cytosol] | several | - | - | -
ijo1366_T_ECOLI_1613_PG141abcpp | H2O [cytosol] + ATP [cytosol] + Phosphatidylglycerol (ditetradec-7-enoyl, n-C14:1) [cytosol] -> ADP [cytosol] + Phosphate [cytosol] + H+ [cytosol] + pg141 [periplasm] | several | - | - | -
ijo1366_T_ECOLI_1770_G3PGtex | g3pg [extracellular space] <-> g3pg [periplasm] | several | - | - | -
ijo1366_T_ECOLI_1561_G3PGabcpp | H2O [cytosol] + ATP [cytosol] + g3pg [periplasm] -> ADP [cytosol] + Phosphate [cytosol] + H+ [cytosol] + Glycerophosphoglycerol [cytosol] | several | - | - | -
T_ECOLI_1049_DM_HMFURN | 4-hydroxy-5-methyl-3(2H)-furanone [cytosol] -> 4-hydroxy-5-methyl-3(2H)-furanone [extracellular space] | several | - | - | -
ijo1366_T_ECOLI_1602_PA180abcpp | H2O [cytosol] + ATP [cytosol] + 1,2-dioctadecanoyl-sn-glycerol 3-phosphate [cytosol] -> ADP [cytosol] + Phosphate [cytosol] + H+ [cytosol] + pa180 [periplasm] | several | - | - | -
ijo1366_T_ECOLI_1974_NACtex | nac [extracellular space] <-> nac [periplasm] | several | - | - | -
ijo1366_T_ECOLI_1975_NACtpp | nac [periplasm] -> Niacin [cytosol] | several | - | - | -
ijo1366_T_ECOLI_2030_SPMDtex | spmd [extracellular space] <-> spmd [periplasm] | several | - | - | -
ijo1366_T_ECOLI_1632_SPMDabcpp | H2O [cytosol] + ATP [cytosol] + spmd [periplasm] -> ADP [cytosol] + Phosphate [cytosol] + H+ [cytosol] + Spermidine [cytosol] | several | - | - | -
Spermidine transport out via proton antiport (periplasm) | H+ [periplasm] + Spermidine [cytosol] -> H+ [cytosol] + spmd [periplasm] | several | - | - | -
ijo1366_T_ECOLI_2051_TYMtex | tym [extracellular space] <-> tym [periplasm] | several | - | - | -
ijo1366_T_ECOLI_1667_CPGNUtpp | H+ [periplasm] + cpgn-un [cytosol] -> H+ [cytosol] + cpgn-un [periplasm] | several | - | - | -
ijo1366_T_ECOLI_1668_CPGNUtex | H+ [periplasm] + cpgn-un [periplasm] -> H+ [cytosol] + cpgn-un [extracellular space] | several | - | - | -
ijo1366_T_ECOLI_1696_DCYTtex | dcyt [extracellular space] <-> dcyt [periplasm] | several | - | - | -
ijo1366_T_ECOLI_1697_DCYTt2pp | H+ [periplasm] + dcyt [periplasm] -> H+ [cytosol] + Deoxycytidine [cytosol] | several | - | - | -
ijo1366_T_ECOLI_1383_12DGR141tipp | 12dgr141 [periplasm] -> 1,2-Diacyl-sn-glycerol (ditetradec-7-enoyl, n-C14:1) [cytosol] | several | - | - | -
ijo1366_T_ECOLI_2011_PPPNtex | pppn [extracellular space] <-> Phenylpropanoate [periplasm] | several | - | - | -
ijo1366_T_ECOLI_1870_PPPNt2rpp | H+ [periplasm] + Phenylpropanoate [periplasm] <-> H+ [cytosol] + Phenylpropanoate [cytosol] | several | - | - | -
ijo1366_T_ECOLI_1791_GAMAN6Ptex | gam6p [extracellular space] <-> gam6p [periplasm] | several | - | - | -
ijo1366_T_ECOLI_1792_GAM6Pt6_2pp | 2 Phosphate [cytosol] + gam6p [periplasm] -> 2 Phosphate [periplasm] + gam6p [cytosol] | several | - | - | -
ijo1366_T_ECOLI_1646_CA2t3pp | Ca2+ [cytosol] + H+ [periplasm] -> ca2 [periplasm] + H+ [cytosol] | several | - | - | -
ijo1366_T_ECOLI_1738_FE3DHBZStonex | H+ [periplasm] + fe3dhbzs [extracellular space] -> H+ [cytosol] + fe3dhbzs [periplasm] | several | - | - | -
ijo1366_T_ECOLI_1554_FE3DHBZSabcpp | H2O [cytosol] + ATP [cytosol] + fe3dhbzs [periplasm] -> ADP [cytosol] + Phosphate [cytosol] + H+ [cytosol] + fe3dhbzs [cytosol] | several | - | - | -
ijo1366_T_ECOLI_1956_MINOHPtexi | minohp [extracellular space] -> minohp [periplasm] | several | - | - | -
ijo1366_T_ECOLI_2049_TTDCEAtexi | ttdcea [extracellular space] -> ttdcea [periplasm] | several | - | - | -
ijo1366_ECOLI_1538_FACOAL141t2pp_nottransport | ATP [cytosol] + CoA [cytosol] + H+ [periplasm] + ttdcea [periplasm] -> PPi [cytosol] + AMP [cytosol] + H+ [cytosol] + Tetradecenoyl-CoA (n-C14:1CoA) [cytosol] | several | - | - | -
ijo1366_T_ECOLI_2024_SERtex | ser-L [extracellular space] <-> ser-L [periplasm] | several | - | - | -
ijo1366_T_ECOLI_1795_GLCtexi | glc-D [extracellular space] -> glc-D [periplasm] | several | - | - | -
ijo1366_T_ECOLI_2048_TTDCAtexi | ttdca [extracellular space] -> ttdca [periplasm] | several | - | - | -
ijo1366_ECOLI_1537_FACOAL140t2pp_nottransport | ATP [cytosol] + CoA [cytosol] + H+ [periplasm] + ttdca [periplasm] -> PPi [cytosol] + AMP [cytosol] + H+ [cytosol] + tdcoa [cytosol] | several | - | - | -
ijo1366_T_ECOLI_1695_DCMPtex | dcmp [extracellular space] <-> dcmp [periplasm] | several | - | - | -
ijo1366_T_ECOLI_1624_PGP181abcpp | H2O [cytosol] + ATP [cytosol] + Phosphatidylglycerophosphate (dioctadec-11-enoyl, n-C18:1) [cytosol] -> ADP [cytosol] + Phosphate [cytosol] + H+ [cytosol] + pgp181 [periplasm] | several | - | - | -
ijo1366_T_ECOLI_1949_MELIBtex | melib [extracellular space] <-> melib [periplasm] | several | - | - | -
ijo1366_T_ECOLI_1859_MELIBt2pp | H+ [periplasm] + melib [periplasm] -> H+ [cytosol] + melib [cytosol] | several | - | - | -
ijo1366_T_ECOLI_1858_MELIBt3ipp | H+ [periplasm] + melib [cytosol] -> H+ [cytosol] + melib [periplasm] | several | - | - | -
ijo1366_T_ECOLI_1607_PE160abcpp | H2O [cytosol] + ATP [cytosol] + Phosphatidylethanolamine (dihexadecanoyl, n-C16:0) [cytosol] -> ADP [cytosol] + Phosphate [cytosol] + H+ [cytosol] + pe160 [periplasm] | several | - | - | -
ijo1366_T_ECOLI_1905_HDCAtexi | hdca [extracellular space] -> hdca [periplasm] | several | - | - | -
ijo1366_ECOLI_1531_FACOAL160t2pp_nottransport | ATP [cytosol] + CoA [cytosol] + H+ [periplasm] + hdca [periplasm] -> PPi [cytosol] + AMP [cytosol] + H+ [cytosol] + Palmitoyl-CoA [cytosol] | several | - | - | -
ijo1366_T_ECOLI_1920_ISETACtex | isetac [extracellular space] <-> isetac [periplasm] | several | - | - | -
ijo1366_T_ECOLI_1575_ISETACabcpp | H2O [cytosol] + ATP [cytosol] + isetac [periplasm] -> ADP [cytosol] + Phosphate [cytosol] + H+ [cytosol] + isetac [cytosol] | several | - | - | -
ijo1366_T_ECOLI_1942_MALTTTRtexi | maltttr [extracellular space] -> maltttr [periplasm] | several | - | - | -
ijo1366_T_ECOLI_1586_MALTTTRabcpp | H2O [cytosol] + ATP [cytosol] + maltttr [periplasm] -> ADP [cytosol] + Phosphate [cytosol] + H+ [cytosol] + maltttr [cytosol] | several | - | - | -
T_ECOLI_1746_FEOXAMUtpp | H+ [periplasm] + feoxam-un [cytosol] -> H+ [cytosol] + feoxam-un [periplasm] | several | - | - | -
T_ECOLI_1747_FEOXAMUtex | H+ [periplasm] + feoxam-un [periplasm] -> H+ [cytosol] + feoxam-un [extracellular space] | several | - | - | -
Ferroxamine (minus Fe3) secretion (to extracellular) | H+ [periplasm] + feoxam-un [periplasm] -> H+ [cytosol] + feoxam-un [extracellular space] | several | - | - | -
ijo1366_T_ECOLI_1995_OCTAtex | octanoate [extracellular space] <-> octa [periplasm] | several | - | - | -
ijo1366_ECOLI_1536_FACOAL80t2pp_nottransport | ATP [cytosol] + CoA [cytosol] + H+ [periplasm] + octa [periplasm] -> PPi [cytosol] + AMP [cytosol] + H+ [cytosol] + occoa [cytosol] | several | - | - | -
ijo1366_T_ECOLI_1494_AMPtex | amp [extracellular space] <-> amp [periplasm] | several | - | - | -
ijo1366_T_ECOLI_1717_DURItex | duri [extracellular space] <-> duri [periplasm] | several | - | - | -
ijo1366_T_ECOLI_1718_DURIt2pp | H+ [periplasm] + duri [periplasm] -> H+ [cytosol] + Deoxyuridine [cytosol] | several | - | - | -
ijo1366_T_ECOLI_2020_RIBtex | rib-D [extracellular space] <-> rib-D [periplasm] | several | - | - | -
ijo1366_T_ECOLI_1630_RIBabcpp | H2O [cytosol] + ATP [cytosol] + rib-D [periplasm] -> ADP [cytosol] + Phosphate [cytosol] + H+ [cytosol] + rib-D [cytosol] | several | - | - | -
ijo1366_T_ECOLI_1370_THD2pp | NADH [cytosol] + NADP [cytosol] + 2 H+ [periplasm] -> NAD [cytosol] + NADPH [cytosol] + 2 H+ [cytosol] | several | - | - | -
ijo1366_T_ECOLI_1480_BALAtex | ala-B [extracellular space] <-> ala-B [periplasm] | several | - | - | -
ijo1366_T_ECOLI_1481_BALAt2pp | H+ [periplasm] + ala-B [periplasm] -> H+ [cytosol] + ala-B [cytosol] | several | - | - | -
ijo1366_T_ECOLI_2058_UDPGALtex | udpgal [extracellular space] <-> udpgal [periplasm] | several | - | - | -
ijo1366_T_ECOLI_1444_5DGLCNtex | 5dglcn [extracellular space] <-> 5dglcn [periplasm] | several | - | - | -

Subsystem: Transport